# Arginine and proline metabolism - Saccharolobus islandicus M.14.25
KEGG pathway sia00330
Organism: Saccharolobus islandicus M.14.25 (Prokaryotes > Archaea > Thermoproteota > Saccharolobus)
Derived from the reference map by orthology, which does not show that the pathway is active here.
Class: Metabolism > Amino acid metabolism

[Polyamine biosynthesis, arginine => agmatine => putrescine => spermidine (module M00133, partly present)]
1. L-Arginine => Agmatine. Reaction R00566. No gene is listed for this step.
2. Agmatine => Putrescine. Agmatine + H2O <=> Putrescine + Urea (R01157, EC 3.5.3.11). Catalysed by agmatinase: M1425_1661, M1425_2592.
3. New starting compound: S-Adenosyl-L-methionine => S-Adenosylmethioninamine. S-Adenosyl-L-methionine + H+ <=> S-Adenosylmethioninamine + CO2 (R00178, EC 4.1.1.50). Catalysed by S-adenosylmethionine decarboxylase: M1425_1546, M1425_1588.
4. S-Adenosylmethioninamine + Putrescine => Spermidine. S-Adenosylmethioninamine + Putrescine <=> 5'-Methylthioadenosine + Spermidine (R01920, EC 2.5.1.16). Catalysed by spermidine synthase: M1425_1386.

[Further reactions]
- (S)-1-Pyrroline-5-carboxylate <=> L-Proline. L-Proline + NADP+ <=> (S)-1-Pyrroline-5-carboxylate + NADPH + H+ (R01251, EC 1.5.1.2). Catalysed by pyrroline-5-carboxylate reductase: M1425_1612.
- (S)-1-Pyrroline-5-carboxylate <=> L-Proline. L-Proline + NAD+ <=> (S)-1-Pyrroline-5-carboxylate + NADH + H+ (R01248, EC 1.5.1.2). Catalysed by pyrroline-5-carboxylate reductase: M1425_1612.
- L-Glutamate 5-semialdehyde => L-Glutamate. L-Glutamate 5-semialdehyde + NADP+ + H2O <=> L-Glutamate + NADPH + H+ (R13148, EC 1.2.1.88). Catalysed by 1-pyrroline-5-carboxylate dehydrogenase: M1425_0398.
- 4-Guanidinobutanamide => 4-Guanidinobutanoate. 4-Guanidinobutanamide + H2O <=> 4-Guanidinobutanoate + Ammonia (R03180, EC 3.5.1.4). Catalysed by amidase: M1425_0352.
- Creatinine <=> Creatine. Creatinine + H2O <=> Creatine (R01884, EC 3.5.2.10). Catalysed by creatinine amidohydrolase: M1425_2465.
- Creatinine => N-Methylhydantoin. Creatinine + H2O <=> N-Methylhydantoin + Ammonia (R02922, EC 3.5.4.21). Catalysed by cytosine/creatinine deaminase: M1425_2554.
- N-Methylhydantoin <=> N-Carbamoylsarcosine. ATP + N-Methylhydantoin + 2 H2O <=> ADP + Orthophosphate + N-Carbamoylsarcosine (R03187, EC 3.5.2.14). Catalysed by N-methylhydantoinase A: M1425_0555, M1425_2410; N-methylhydantoinase B: M1425_0554, M1425_2411.
- L-Glutamate 5-semialdehyde => L-Glutamate. L-Glutamate 5-semialdehyde + NAD+ + H2O <=> L-Glutamate + NADH + H+ (R00245, EC 1.2.1.88). Catalysed by 1-pyrroline-5-carboxylate dehydrogenase: M1425_0398.
- (S)-1-Pyrroline-5-carboxylate => L-Glutamate. (S)-1-Pyrroline-5-carboxylate + NAD+ + 2 H2O <=> L-Glutamate + NADH + H+ (R00707, EC 1.2.1.88). Catalysed by 1-pyrroline-5-carboxylate dehydrogenase: M1425_0398.
- L-1-Pyrroline-3-hydroxy-5-carboxylate => Hydroxyproline. Hydroxyproline + NAD+ <=> L-1-Pyrroline-3-hydroxy-5-carboxylate + NADH + H+ (R03291, EC 1.5.1.2). Catalysed by pyrroline-5-carboxylate reductase: M1425_1612.
- L-1-Pyrroline-3-hydroxy-5-carboxylate => Hydroxyproline. Hydroxyproline + NADP+ <=> L-1-Pyrroline-3-hydroxy-5-carboxylate + NADPH + H+ (R03293, EC 1.5.1.2). Catalysed by pyrroline-5-carboxylate reductase: M1425_1612.
- L-4-Hydroxyglutamate semialdehyde => L-erythro-4-Hydroxyglutamate. L-erythro-4-Hydroxyglutamate + NADH + H+ <=> L-4-Hydroxyglutamate semialdehyde + NAD+ + H2O (R05051, EC 1.2.1.88). Catalysed by 1-pyrroline-5-carboxylate dehydrogenase: M1425_0398.
- L-erythro-4-Hydroxyglutamate => (4R)-4-Hydroxy-2-oxoglutarate. L-erythro-4-Hydroxyglutamate + 2-Oxoglutarate <=> (4R)-4-Hydroxy-2-oxoglutarate + L-Glutamate (R05052, EC 2.6.1.1). Catalysed by aspartate aminotransferase: M1425_1325.
- L-1-Pyrroline-3-hydroxy-5-carboxylate => L-erythro-4-Hydroxyglutamate. L-1-Pyrroline-3-hydroxy-5-carboxylate + NAD+ + 2 H2O <=> L-erythro-4-Hydroxyglutamate + NADH + H+ (R04444, EC 1.2.1.88). Catalysed by 1-pyrroline-5-carboxylate dehydrogenase: M1425_0398.
- L-1-Pyrroline-3-hydroxy-5-carboxylate => L-erythro-4-Hydroxyglutamate. L-1-Pyrroline-3-hydroxy-5-carboxylate + NADP+ + 2 H2O <=> L-erythro-4-Hydroxyglutamate + NADPH + H+ (R04445, EC 1.2.1.88). Catalysed by 1-pyrroline-5-carboxylate dehydrogenase: M1425_0398.
- Peptide => L-Proline. Peptide + H2O <=> L-Proline + Peptide (R00135, EC 3.4.11.5). Catalysed by proline iminopeptidase: M1425_2247.
